De Novo Triacylglycerol Biosynthesis TG(18:0/20:5(5Z,8Z,11Z,14Z,17Z)/20:3(5Z,8Z,11Z)) (SMP0018800, PW019675)

Organism: Homo sapiens
Category: Metabolic

Description
A triglyceride (TG, triacylglycerol, TAG, or triacylglyceride) is an ester derived from glycerol and three fatty acids. Triglycerides are the main constituents of body fat in humans and other animals, as well as vegetable fat. They are also present in the blood to enable the bidirectional transference of adipose fat and blood glucose from the liver, and are a major component of human skin oils. (Wikipedia) De novo biosynthesis of triglycerides is also known as the phosphatidic acid pathway, and it is mainly associated with the liver and adipose tissue. All membrane-localized enzymes are coloured dark green in the image. First, dihydroxyacetone phosphate (or glycerone phosphate) from glycolysis is used by the cytosolic enzyme glycerol-3-phosphate dehydrogenase [NAD(+)] to synthesize sn-glycerol 3-phosphate. Second, the mitochondrial outer membrane enzyme glycerol-3-phosphate acyltransferase esterifies an acyl-group to the sn-1 position of sn-glycerol 3-phosphate to form 1-acyl-sn-glycerol 3-phosphate (lysophosphatidic acid or LPA). The next three steps are localized to the endoplasmic reticulum membrane. The enzyme 1-acyl-sn-glycerol-3-phosphate acyltransferase converts LPA into phosphatidic acid (1,2-diacyl-sn-glycerol 3-phosphate) by esterifying an acyl-group to the sn-2 position of the glycerol backbone. Next, magnesium-dependent phosphatidate phosphatase catalyzes the conversion of phosphatidic acid into diacylglycerol. Last, the enzyme diacylglycerol O-acyltransferase synthesizes triacylglycerol from diacylglycerol and a fatty acyl-CoA.

Proteins
Glycerol-3-phosphate acyltransferase 1, mitochondrial (GPAM, Q9HCL2); Glycerol-3-phosphate dehydrogenase [NAD(+)], cytoplasmic (GPD1, P21695); 1-acyl-sn-glycerol-3-phosphate acyltransferase alpha (AGPAT1, Q99943); Diacylglycerol O-acyltransferase 1 (DGAT1, O75907); Phosphatidate phosphatase LPIN1 (LPIN1, Q14693)

Metabolites
Coenzyme A; DG(18:0/20:5(5Z,8Z,11Z,14Z,17Z)/0:0); Dihydroxyacetone phosphate; Eicosapentaenoyl-CoA; Glycerol 3-phosphate; Hydrogen Ion; LPA(18:0/0:0); Meadoyl-CoA; NAD; NADH; PA(18:0/20:5(5Z,8Z,11Z,14Z,17Z)); Phosphate; Stearoyl-CoA; TG(18:0/20:5(5Z,8Z,11Z,14Z,17Z)/20:3(5Z,8Z,11Z)); Water

Reactions
1. NADH + Dihydroxyacetone phosphate + Hydrogen Ion => NAD + Glycerol 3-phosphate; catalysed by Glycerol-3-phosphate dehydrogenase [NAD(+)], cytoplasmic (GPD1)
2. Stearoyl-CoA + Glycerol 3-phosphate => Coenzyme A + LPA(18:0/0:0); catalysed by Glycerol-3-phosphate acyltransferase 1, mitochondrial (GPAM)
3. Eicosapentaenoyl-CoA + LPA(18:0/0:0) => Coenzyme A + PA(18:0/20:5(5Z,8Z,11Z,14Z,17Z)); catalysed by 1-acyl-sn-glycerol-3-phosphate acyltransferase alpha (AGPAT1)
4. Water + PA(18:0/20:5(5Z,8Z,11Z,14Z,17Z)) => DG(18:0/20:5(5Z,8Z,11Z,14Z,17Z)/0:0) + Phosphate; catalysed by Phosphatidate phosphatase LPIN1 (LPIN1)
5. DG(18:0/20:5(5Z,8Z,11Z,14Z,17Z)/0:0) + Meadoyl-CoA => Coenzyme A + TG(18:0/20:5(5Z,8Z,11Z,14Z,17Z)/20:3(5Z,8Z,11Z)); catalysed by Diacylglycerol O-acyltransferase 1 (DGAT1)

Linked pathways
Glycolysis via Dihydroxyacetone phosphate

References
PMID 18238778, PMID 21873652, PMID 16214399, PMID 8944226, PMID 24549054, PMID 7772607, PMID 14702039, PMID 17974005